Organism: Saccharomyces cerevisiae S288C
Source: YMDB

## Reactions of these enzymes among the pathway's metabolites
1. PA(10:0/18:0) + Hydrogen Ion + Cytidine triphosphate => Pyrophosphate + CDP-DG(10:0/18:0); enzyme: Phosphatidate cytidylyltransferase (CDS1), Phosphatidate cytidylyltransferase, mitochondrial (TAM41)
2. CDP-DG(10:0/18:0) + Glycerol 3-phosphate => PGP(16:0/16:0) + Hydrogen Ion + Cytidine monophosphate; enzyme: CDP-diacylglycerol--glycerol-3-phosphate 3-phosphatidyltransferase (PGS1)
3. PGP(16:0/16:0) + water => phosphate + PG(16:0/16:0); enzyme: Phosphatidylglycerophosphatase GEP4, mitochondrial (GEP4)
4. PG(16:0/16:0) + CDP-DG(18:1(9Z)/24:0) => Cytidine monophosphate + Hydrogen Ion + CL(10:0/18:0/18:1(9Z)/24:0); enzyme: Cardiolipin synthase (CRD1)
5. CL(10:0/18:0/18:1(9Z)/24:0) => 1-MLCL(0:0/10:0/18:0/18:1(9Z)); enzyme: Cld1p (N1P9W4)
6. 2-MLCL(10:0/18:0/18:1(9Z)/0:0) => CL(10:0/18:0/18:1(9Z)/24:0); enzyme: Taz1p (N1NWI7)

## Proteins
Probable 1-acyl-sn-glycerol-3-phosphate acyltransferase (SLC1, YDL052C, P33333); Glycerol-3-phosphate O-acyltransferase 1 (GPT1, YBL011W, P32784); Glycerol-3-phosphate O-acyltransferase 2 (GPT2, YKR067W, P36148); Lysophospholipid acyltransferase (ALE1, YOR175C, Q08548); CDP-diacylglycerol--glycerol-3-phosphate 3-phosphatidyltransferase (PGS1, YCL004W, P25578); Phosphatidate cytidylyltransferase (CDS1, YBR029C, P38221); Cardiolipin synthase (CRD1, YDL142C, Q07560); Lipase 5 (TGL5, YOR081C, Q12043); Lipase 4 (TGL4, YKR089C, P36165); Phosphatidylglycerophosphatase GEP4, mitochondrial (GEP4, YHR100C, P38812); Taz1p (N1NWI7); Cld1p (N1P9W4); Mitochondrial distribution and morphology protein 35 (MDM35, YKL053C-A, O60200); Mitochondrial distribution and morphology protein 10 (MDM10, YAL010C, P18409); Maintenance of mitochondrial morphology protein 1 (MMM1, YLL006W, P41800); Mitochondrial distribution and morphology protein 34 (MDM34, YGL219C, P53083); Phosphatidate cytidylyltransferase, mitochondrial (TAM41, YGR046W, P53230); Protein UPS1, mitochondrial (UPS1, YLR193C, Q05776); Lysophosphatidic acid:oleoyl-CoA acyltransferase 1 (LOA1, YPR139C, Q06508); Mitochondrial distribution and morphology protein 12 (MDM12, YOL009C, Q92328)

## Metabolites
Coenzyme A; Glycerol 3-phosphate; Pyrophosphate; LPA(16:0/0:0); Cytidine triphosphate; Palmityl-CoA; Dihydroxyacetone phosphate; Cytidine monophosphate; NADPH; NADP; hexadec-2-enoyl-CoA; palmitoyl-CoA; hydron; water; phosphate; PA(16:0/16:1(9Z)); CL(10:0/18:0/18:1(9Z)/24:0); 1-MLCL(0:0/10:0/18:0/18:1(9Z)); 2-MLCL(10:0/18:0/18:1(9Z)/0:0); CDP-DG(10:0/18:0); CDP-DG(18:1(9Z)/24:0); PA(10:0/18:0); PGP(16:0/16:0); PG(16:0/16:0); Glycerone phosphate

Pathway: Cardiolipin Biosynthesis CL(10:0/18:0/18:1(9Z)/24:0) (PW005652)